190146.13 (emmamglass/ProbioticsAndWomensHealth): Galactose metabolism
Organism: Actinotignum urinale
10 reactions and 6 genes.
The model file names no subsystems; reactions are grouped by the subsystem or pathway that their identifiers have in BiGG, VMH, KEGG or MetaCyc, so a group may be only a fragment of its pathway.
Identifiers like jeh:EJN90_03875 are KEGG genes, often of other species, which seem to stand in for this genome's matching genes.

1. Lactose galactohydrolase (rxn35560_c), EC 3.2.1.108
   beta-Lactose + H2O ⇌ beta D-Galactose + ALPHA-D-GLUCOSE  (cytosol)
   Genes: jeh:EJN90_03875

2. Sucrose Alpha-Glucohydrolase (rxn33488_c), EC 3.2.1.10, 3.2.1.20, 3.2.1.26
   H2O + Sucrose ⇌ D-Fructose + ALPHA-D-GLUCOSE  (cytosol)
   Genes: asg:FB03_00225

3. Stachyose Fructohydrolase (rxn33560_c), EC 3.2.1.26
   Stachyose + H2O ⇌ Manninotriose + D-Fructose  (cytosol)
   Genes: asg:FB03_00225

4. Raffinose Fructohydrolase (rxn31954_c), EC 3.2.1.26
   Melitose + H2O ⇌ Melibiose + D-Fructose  (cytosol)
   Genes: asg:FB03_00225

5. UDPglucose:alpha-D-galactose-1-phosphate uridylyltransferase (rxn00701_c), EC 2.7.7.12
   UDP-glucose + D-Galactose 1-phosphate ⇌ UDP-galactose + Glucose-1-phosphate  (cytosol)
   Genes: tna:CTN_1679

6. 4-epimerase (rxn38829_c), EC 5.1.3.2
   UDP-glucose ⇌ UDP-galactose  (cytosol)
   Genes: asc:ASAC_0064 or amy:ADJ76_05295

7. CTP:D-Tagatose 6-phosphate 1-phosphotransferase (rxn32803_c), EC 2.7.1.11
   D-Tagatose 6-phosphate + CTP ⇌ D-Tagatose 1,6-biphosphate + H+ + CDP  (cytosol)
   Genes: actt:DDD63_04410

8. ITP:D-Tagatose 6-phosphate 1-phosphotransferase (rxn32571_c), EC 2.7.1.11
   ITP + D-Tagatose 6-phosphate ⇌ H+ + IDP + D-Tagatose 1,6-biphosphate  (cytosol)
   Genes: actt:DDD63_04410

9. UTP:D-Tagatose 6-phosphate 1-phosphotransferase (rxn32492_c), EC 2.7.1.11
   UTP + D-Tagatose 6-phosphate ⇌ UDP + H+ + D-Tagatose 1,6-biphosphate  (cytosol)
   Genes: actt:DDD63_04410

10. ATP:D-tagatose-6-phosphate 1-phosphotransferase (rxn33087_c), EC 2.7.1.11, 2.7.1.144, 2.7.1.56
   ATP + D-Tagatose 6-phosphate ⇌ ADP + H+ + D-Tagatose 1,6-biphosphate  (cytosol)
   Genes: actt:DDD63_04410